A KEGG organism pathway
Organism: Neisseria meningitidis 053442 (serogroup C) (Prokaryotes > Bacteria > Betaproteobacteria > Neisseria)
Projected from a reference pathway through KEGG orthologs, so not all of it need apply to this organism.

[Reaction sequence 1]
Step 1: L-Glutamate => gamma-L-Glutamyl-L-cysteine. ATP + L-Glutamate + L-Cysteine <=> ADP + Orthophosphate + gamma-L-Glutamyl-L-cysteine (R00894, EC 6.3.2.2). Catalysed by glutamate---cysteine ligase: gshA (NMCC_1158).
Step 2: gamma-L-Glutamyl-L-cysteine => Glutathione. ATP + gamma-L-Glutamyl-L-cysteine + Glycine <=> ADP + Orthophosphate + Glutathione (R00497, EC 6.3.2.3). Catalysed by glutathione synthase: gshB (NMCC_1461).

[Further reactions]
- 5-Oxoproline => L-Glutamate. ATP + 5-Oxoproline + 2 H2O <=> ADP + Orthophosphate + L-Glutamate (R00251, EC 3.5.2.9). Catalysed by 5-oxoprolinase (ATP-hydrolysing) subunit A: NMCC_1916; 5-oxoprolinase (ATP-hydrolysing) subunit B: NMCC_1914; 5-oxoprolinase (ATP-hydrolysing) subunit C: NMCC_1915.
- Glutathione => Glutathione disulfide. Hydrogen peroxide + 2 Glutathione <=> Glutathione disulfide + 2 H2O (R00274, EC 1.11.1.9). Catalysed by glutathione peroxidase: gpxA (NMCC_1530).
- Glutathione => Cys-Gly + L-Glutamate. Glutathione + H2O <=> Cys-Gly + L-Glutamate (R00494, EC 3.4.19.13). Catalysed by gamma-glutamyltranspeptidase / glutathione hydrolase: ggt (NMCC_0973).
- Cys-Gly => Glycine + L-Cysteine. Cys-Gly + H2O <=> L-Cysteine + Glycine (R00899, EC 3.4.11.1, 3.4.11.2). Catalysed by leucyl aminopeptidase: pepA (NMCC_1473); aminopeptidase N: pepN (NMCC_1321).
- Glutathione + L-Amino acid => (5-L-Glutamyl)-L-amino acid + Cys-Gly. Glutathione + L-Amino acid <=> Cys-Gly + (5-L-Glutamyl)-L-amino acid (R01262, EC 2.3.2.2). Catalysed by gamma-glutamyltranspeptidase / glutathione hydrolase: ggt.
- R-S-Glutathione => R-S-Cysteinylglycine + L-Glutamate. R-S-Glutathione + H2O <=> R-S-Cysteinylglycine + L-Glutamate (R03916, EC 2.3.2.2). Catalysed by gamma-glutamyltranspeptidase / glutathione hydrolase: ggt.
- R-S-Cysteinylglycine => S-Substituted L-cysteine + Glycine. R-S-Cysteinylglycine + H2O <=> S-Substituted L-cysteine + Glycine (R04951, EC 3.4.11.1, 3.4.11.2). Catalysed by leucyl aminopeptidase: pepA; aminopeptidase N: pepN.
- Glutathione => Glutathione disulfide. 2 Glutathione + ROOH <=> Glutathione disulfide + H2O + ROH (R12578, EC 1.11.1.27). Catalysed by glutathione-dependent peroxiredoxin: NMCC_0889.
- NADP+ => NADPH. Isocitrate + NADP+ <=> 2-Oxoglutarate + CO2 + NADPH + H+ (R00267, EC 1.1.1.42). Catalysed by isocitrate dehydrogenase: icd (NMCC_0861).
- NADP+ => NADPH. 6-Phospho-D-gluconate + NADP+ <=> D-Ribulose 5-phosphate + CO2 + NADPH + H+ (R01528, EC 1.1.1.44). Catalysed by 6-phosphogluconate dehydrogenase: gnd (NMCC_0017).
- NADP+ => NADPH. beta-D-Glucose 6-phosphate + NADP+ <=> D-Glucono-1,5-lactone 6-phosphate + NADPH + H+ (R02736, EC 1.1.1.363, 1.1.1.49). Catalysed by glucose-6-phosphate 1-dehydrogenase: zwf (NMCC_1307).
- Putrescine => Spermidine. S-Adenosylmethioninamine + Putrescine <=> 5'-Methylthioadenosine + Spermidine (R01920, EC 2.5.1.16). Catalysed by spermidine synthase: NMCC_0826.
- Cadaverine => Aminopropylcadaverine. S-Adenosylmethioninamine + Cadaverine <=> 5'-Methylthioadenosine + Aminopropylcadaverine (R08359, EC 2.5.1.16). Catalysed by spermidine synthase: NMCC_0826.

The pathway described above: Glutathione metabolism - Neisseria meningitidis 053442 (serogroup C)
KEGG pathway nmn00480
Class: Metabolism > Metabolism of other amino acids

[Modules complete in this genome]
- Glutathione biosynthesis, glutamate => glutathione (M00118)
